A KEGG organism pathway
Organism: Pseudochaenichthys georgianus (South Georgia icefish) (Eukaryotes > Animals > Fishes > other Teleostei) (part 7 of 12)
Projected from a reference pathway through KEGG orthologs, so not all of it need apply to this organism.

[Further reactions]
* Malonyl-CoA <=> Very-long-chain 3-oxoacyl-CoA. Very-long-chain acyl-CoA + Malonyl-CoA <=> Very-long-chain 3-oxoacyl-CoA + CO2 + CoA (R10825, EC 2.3.1.199). Catalysed by elongation of very long chain fatty acids protein 5: elovl5 (117459486); elongation of very long chain fatty acids protein 1: elovl1b (117445552), elovl1a (117462231); elongation of very long chain fatty acids protein 4: 117439778, 117446014, elovl4a (117461341), elovl8a (117462482); elongation of very long chain fatty acids protein 7: elovl7a (117452948).
* Acetoacetyl-CoA <=> Acetoacetate. Succinyl-CoA + Acetoacetate <=> Succinate + Acetoacetyl-CoA (R00410, EC 2.8.3.5). Catalysed by 3-oxoacid CoA-transferase: oxct1a (117453041).
* Acetoacetyl-CoA <=> Acetoacetate. ATP + Acetoacetate + CoA <=> AMP + Diphosphate + Acetoacetyl-CoA (R01357, EC 6.2.1.16). Catalysed by acetoacetyl-CoA synthetase: aacs (117452819).
* Cholesterol <=> Cholesterol sulfate. Cholesterol + Sulfate <=> Cholesterol sulfate + H2O (R08941, EC 3.1.6.2). Catalysed by steryl-sulfatase: sts (117456579).
* Cholesterol <=> 7-Dehydrocholesterol. Cholesterol + Oxygen + NADH + H+ <=> 7-Dehydrocholesterol + NAD+ + 2 H2O (R11007, EC 1.14.19.21). Catalysed by cholesterol 7-desaturase: 117456530.
* Cholesterol <=> 7-Dehydrocholesterol. Cholesterol + Oxygen + NADPH + H+ <=> 7-Dehydrocholesterol + NADP+ + 2 H2O (R11008, EC 1.14.19.21). Catalysed by cholesterol 7-desaturase: 117456530.
* 3alpha,7alpha-Dihydroxy-5beta-cholestane <=> 3alpha,7alpha,12alpha-Trihydroxy-5beta-cholestane. 3alpha,7alpha-Dihydroxy-5beta-cholestane + [Reduced NADPH---hemoprotein reductase] + Oxygen <=> 3alpha,7alpha,12alpha-Trihydroxy-5beta-cholestane + [Oxidized NADPH---hemoprotein reductase] + H2O (R07204, EC 1.14.14.139). Catalysed by sterol 12-alpha-hydroxylase: 117462682.
* Episterol <=> 5,7,24(28)-Ergostatrienol. Episterol + 2 Ferrocytochrome b5 + Oxygen + 2 H+ <=> 5,7,24(28)-Ergostatrienol + 2 Ferricytochrome b5 + 2 H2O (R07505). Catalysed by Delta7-sterol 5-desaturase: 117458494.
* 24-Methylenecholesterol <=> 24-epi-Campesterol. 24-Methylenecholesterol + NADPH + H+ <=> 24-epi-Campesterol + NADP+ (R11096, EC 1.3.1.-). Catalysed by Delta24-sterol reductase: dhcr24.
* Carnosine <=> beta-Alanyl-N(pi)-methyl-L-histidine. S-Adenosyl-L-methionine + Carnosine <=> S-Adenosyl-L-homocysteine + beta-Alanyl-N(pi)-methyl-L-histidine (R02144, EC 2.1.1.22). Catalysed by carnosine N-methyltransferase: carnmt1 (117452708).
* beta-Alanine <=> Carnosine. Carnosine + H2O <=> beta-Alanine + L-Histidine (R01166, EC 3.4.13.18). Catalysed by cytosolic nonspecific dipeptidase: cndp2 (117455138).
* 3-Oxopropanoate <=> beta-Alanine. beta-Alanine + 2-Oxoglutarate <=> 3-Oxopropanoate + L-Glutamate (R00908, EC 2.6.1.19). Catalysed by 4-aminobutyrate aminotransferase / (S)-3-amino-2-methylpropionate transaminase: abat.
* Propanoyl-CoA <=> (S)-Methylmalonyl-CoA. (S)-Methylmalonyl-CoA <=> Propanoyl-CoA + CO2 (R00923, EC 4.1.1.-). Catalysed by ethylmalonyl-CoA/methylmalonyl-CoA decarboxylase: echdc1 (117460978).
* Methylmalonate <=> (R)-Methylmalonyl-CoA. Methylmalonate + CoA + ATP <=> (R)-Methylmalonyl-CoA + AMP + Diphosphate (R03383, EC 6.2.1.-). Catalysed by malonyl-CoA/methylmalonyl-CoA synthetase: acsf3 (117444164).
* Propanoyl-CoA <=> 2-Methylacetoacetyl-CoA. Propanoyl-CoA + Acetyl-CoA <=> CoA + 2-Methylacetoacetyl-CoA (R00927, EC 2.3.1.16). Catalysed by acetyl-CoA acyltransferase 2: acaa2; acetyl-CoA acyltransferase: hadhb; acetyl-CoA acyltransferase 1: acaa1.
* Propanoyl-CoA <=> Enzyme N6-(S-propyldihydrolipoyl)lysine. Propanoyl-CoA + Enzyme N6-(dihydrolipoyl)lysine <=> CoA + Enzyme N6-(S-propyldihydrolipoyl)lysine (R10998, EC 2.3.1.168). Catalysed by 2-oxoisovalerate dehydrogenase E2 component (dihydrolipoyl transacylase): dbt.
* 2,5-Dichloro-4-oxohex-2-enedioate <=> 2,5-Dichloro-carboxymethylenebut-2-en-4-olide. 2,5-Dichloro-carboxymethylenebut-2-en-4-olide + H2O <=> 2,5-Dichloro-4-oxohex-2-enedioate (R06835, EC 3.1.1.45). Catalysed by carboxymethylenebutenolidase: cmbl (117465981).
* L-Glutamate <=> L-Glutamine. L-Glutamine + H2O <=> L-Glutamate + Ammonia (R00256, EC 3.5.1.2, 6.3.5.5). Catalysed by glutaminase: gls2b (117446589), 117449169, glsa (117458954), 117466575; carbamoyl-phosphate synthase / aspartate carbamoyltransferase / dihydroorotase: cad.
* 2-Oxoglutaramate <=> 2-Oxoglutarate. 2-Oxoglutaramate + H2O <=> 2-Oxoglutarate + Ammonia (R00269, EC 3.5.1.3). Catalysed by omega-amidase: nit2 (117446001).
* 2-Oxoglutarate <=> L-Glutamate. L-Glutamate + NAD+ + H2O <=> 2-Oxoglutarate + Ammonia + NADH + H+ (R00243, EC 1.4.1.3). Catalysed by glutamate dehydrogenase (NAD(P)+): 117440819, glud1b.
* Glycine + 2-Oxoglutarate <=> Glyoxylate + L-Glutamate. Glycine + H2O + Oxygen <=> Glyoxylate + Ammonia + Hydrogen peroxide (R00366, EC 1.4.3.3). Catalysed by D-amino-acid oxidase: 117452809.
* Glyoxylate <=> Glycolate. Glycolate + NADP+ <=> Glyoxylate + NADPH + H+ (R00465, EC 1.1.1.79). Catalysed by glyoxylate/hydroxypyruvate reductase: grhprb, grhpra.
* (4R)-4-Hydroxy-2-oxoglutarate <=> L-erythro-4-Hydroxyglutamate. L-erythro-4-Hydroxyglutamate + 2-Oxoglutarate <=> (4R)-4-Hydroxy-2-oxoglutarate + L-Glutamate (R05052, EC 2.6.1.1). Catalysed by aspartate aminotransferase, cytoplasmic: 117451066, got1l1, got1; aspartate aminotransferase, mitochondrial: 117468263.
* L-Serine + Glyoxylate <=> Glycine + Hydroxypyruvate. L-Serine + Pyruvate <=> Hydroxypyruvate + L-Alanine (R00585, EC 2.6.1.51). Catalysed by alanine-glyoxylate transaminase / serine-glyoxylate transaminase / serine-pyruvate transaminase: agxta, agxtb.
* Pyridoxine <=> Pyridoxine phosphate. ATP + Pyridoxine <=> ADP + Pyridoxine phosphate (R01909, EC 2.7.1.35). Catalysed by pyridoxine kinase: 117441873, 117466880.
* Pyridoxine <=> Pyridoxine phosphate. Pyridoxine + Orthophosphate <=> Pyridoxine phosphate + H2O (R01911, EC 3.1.3.74). Catalysed by pyridoxal phosphatase: pdxp (117452089); pyridoxal phosphate phosphatase PHOSPHO2: phospho2 (117462497).
* Hydroxypyruvate <=> 2-Hydroxy-3-oxopropanoate (R01394, EC 5.3.1.22). Catalysed by hydroxypyruvate isomerase: hyi (117444968).
* Glycine <=> L-2-Amino-3-oxobutanoic acid. Acetyl-CoA + Glycine <=> CoA + L-2-Amino-3-oxobutanoic acid (R00371, EC 2.3.1.29). Catalysed by glycine C-acetyltransferase: gcat (117451020).
* Glycine <=> L-Threonine. L-Threonine <=> Glycine + Acetaldehyde (R00751, EC 4.1.2.48). Catalysed by threonine aldolase: tha1 (117464818).
* L-Threonine <=> L-2-Amino-3-oxobutanoic acid. L-Threonine + NAD+ <=> L-2-Amino-3-oxobutanoic acid + NADH + H+ (R01465, EC 1.1.1.103). Catalysed by threonine 3-dehydrogenase: tdh (117439938), 117456560, tdh2 (117468085).
* L-Aspartate <=> N-Acetyl-L-aspartate. Acetyl-CoA + L-Aspartate <=> CoA + N-Acetyl-L-aspartate (R00487, EC 2.3.1.17). Catalysed by aspartate N-acetyltransferase: aspnat (117463874).
* L-Aspartate <=> N-Acetyl-L-aspartate. N-Acetyl-L-aspartate + H2O <=> Acetate + L-Aspartate (R00488, EC 3.5.1.15). Catalysed by aspartoacylase: aspa (117458866).
* Acetate <=> Acetyl adenylate. ATP + Acetate <=> Diphosphate + Acetyl adenylate (R00316, EC 6.2.1.1). Catalysed by acetyl-CoA synthetase: acss1, acss2, acss2l.
* Acetyl adenylate <=> Acetyl-CoA. Acetyl adenylate + CoA <=> AMP + Acetyl-CoA (R00236, EC 6.2.1.1). Catalysed by acetyl-CoA synthetase: acss1, acss2, acss2l.
* Acetaldehyde <=> Acetate. Acetaldehyde + NAD+ + H2O <=> Acetate + NADH + H+ (R00710, EC 1.2.1.3). Catalysed by aldehyde dehydrogenase (NAD+): aldh16a1, 117456943, 117457113, aldh3a2b, 117460601; aldehyde dehydrogenase family 9 member A1: 117445033, aldh9a1b; aldehyde dehydrogenase family 7 member A1: 117445293, 117445447.
* Acetaldehyde <=> Acetate. Acetaldehyde + NADP+ + H2O <=> Acetate + NADPH + H+ (R00711, EC 1.2.1.5). Catalysed by aldehyde dehydrogenase (NAD(P)+): aldh3b1, aldh3b4.
* Pyruvate <=> (R)-Lactate. (R)-Lactate + 2 Ferricytochrome c <=> Pyruvate + 2 Ferrocytochrome c + 2 H+ (R00197, EC 1.1.2.4). Catalysed by D-lactate dehydrogenase (cytochrome): ldhd (117448586).
* Acetyl phosphate <=> Acetate. Acetyl phosphate + H2O <=> Acetate + Orthophosphate (R00317, EC 3.6.1.7). Catalysed by acylphosphatase: 117459931, acyp1 (117468161).
* Pyruvate <=> Acetyl-CoA. Pyruvate + CoA + NAD+ <=> Acetyl-CoA + CO2 + NADH + H+ (R00209, EC 1.2.1.104). Catalysed by pyruvate dehydrogenase E1 component subunit alpha: pdha1a (117458263), pdha1b (117465784); dihydrolipoyl dehydrogenase: dldh; pyruvate dehydrogenase E2 component (dihydrolipoyllysine-residue acetyltransferase): dlat (117458678).
* Pyruvate <=> (S)-Lactate. (S)-Lactate + NAD+ <=> Pyruvate + NADH + H+ (R00703, EC 1.1.1.27). Catalysed by L-lactate dehydrogenase: ldhba (117439287), ldhbb (117447588), ldha (117447929).
* Pyruvate <=> L-Cysteine. L-Cysteine + H2O <=> Hydrogen sulfide + Pyruvate + Ammonia (R00782, EC 4.4.1.1, 4.4.1.13). Catalysed by kynurenine---oxoglutarate transaminase / cysteine-S-conjugate beta-lyase / glutamine---phenylpyruvate transaminase: 117445895, kyat1; cystathionine gamma-lyase: 117445413.
* L-Cystine <=> Thiocysteine. L-Cystine + H2O <=> Pyruvate + Ammonia + Thiocysteine (R02408, EC 4.4.1.1, 4.4.1.13). Catalysed by kynurenine---oxoglutarate transaminase / cysteine-S-conjugate beta-lyase / glutamine---phenylpyruvate transaminase: 117445895, kyat1; cystathionine gamma-lyase: 117445413.
* L-Cysteate <=> 3-Sulfopyruvate. L-Cysteate + 2-Oxoglutarate <=> 3-Sulfopyruvate + L-Glutamate (R02433, EC 2.6.1.1). Catalysed by aspartate aminotransferase, cytoplasmic: 117451066, got1l1, got1; aspartate aminotransferase, mitochondrial: 117468263.
* Mercaptopyruvate <=> L-Cysteine. L-Cysteine + 2-Oxoglutarate <=> Mercaptopyruvate + L-Glutamate (R00895, EC 2.6.1.3). Catalysed by cysteine transaminase: 117454357.
* 3-Sulfinylpyruvate <=> 3-Sulfino-L-alanine. 3-Sulfino-L-alanine + 2-Oxoglutarate <=> 3-Sulfinylpyruvate + L-Glutamate (R02619, EC 2.6.1.1). Catalysed by aspartate aminotransferase, cytoplasmic: 117451066, got1l1, got1; aspartate aminotransferase, mitochondrial: 117468263.
* 3-Sulfino-L-alanine <=> L-Cysteine. L-Cysteine + Oxygen <=> 3-Sulfino-L-alanine (R00893, EC 1.13.11.20). Catalysed by cysteine dioxygenase: cdo1 (117452410).
* L-Cysteine + [Enzyme]-cysteine <=> [Enzyme]-S-sulfanylcysteine. [Enzyme]-cysteine + L-Cysteine <=> [Enzyme]-S-sulfanylcysteine + L-Alanine (R07460, EC 2.8.1.7). Catalysed by cysteine desulfurase: nfs1 (117446667).
* 3-Sulfino-L-alanine <=> Hypotaurine. 3-Sulfino-L-alanine <=> Hypotaurine + CO2 (R02466, EC 4.1.1.15, 4.1.1.29). Catalysed by glutamate decarboxylase: 117451276, 117462406, gad2, 117467010; sulfinoalanine decarboxylase / aspartate 1-decarboxylase: 117441237, csad.
* Taurine <=> L-Cysteate. L-Cysteate <=> Taurine + CO2 (R01682, EC 4.1.1.15, 4.1.1.29). Catalysed by glutamate decarboxylase: 117451276, 117462406, gad2, 117467010; sulfinoalanine decarboxylase / aspartate 1-decarboxylase: 117441237, csad.
* Hypotaurine <=> Taurine. Hypotaurine + NADPH + H+ + Oxygen <=> Taurine + NADP+ + H2O (R12959, EC 1.8.1.-). Catalysed by dimethylaniline monooxygenase (N-oxide forming) / hypotaurine monooxygenase: 117445289, 117445290, 117445340, 117446007.
* Mercaptopyruvate <=> L-Cysteine. L-Cysteine + 2-Oxoglutarate <=> Mercaptopyruvate + Glutamate (R00896, EC 2.6.1.1). Catalysed by aspartate aminotransferase, cytoplasmic: 117451066, got1l1, got1; aspartate aminotransferase, mitochondrial: 117468263.
* Phosphoenolpyruvate <=> Pyruvate. Nucleoside triphosphate + Pyruvate <=> NDP + Phosphoenolpyruvate (R02320, EC 2.7.1.40). Catalysed by pyruvate kinase: pkma, pkmb, pklr.
* Oxaloacetate <=> L-Aspartate. L-Aspartate + H2O + Oxygen <=> Oxaloacetate + Ammonia + Hydrogen peroxide (R00357, EC 1.4.3.2). Catalysed by L-amino-acid oxidase: 117457196, 117457681, 117457780, 117463406, 117463574, 117463579, 117463583.
* 2-Oxoglutarate <=> Succinyl-CoA. 2-Oxoglutarate + CoA + NAD+ <=> Succinyl-CoA + CO2 + NADH + H+ (R08549, EC 1.2.1.105). Catalysed by 2-oxoglutarate dehydrogenase E1 component: ogdha, ogdhb, ogdhl; dihydrolipoyl dehydrogenase: dldh; 2-oxoglutarate dehydrogenase E2 component (dihydrolipoamide succinyltransferase): 117440035, dlst.
* D-Glutamate <=> D-Glutamine. D-Glutamine + H2O <=> D-Glutamate + Ammonia (R01579, EC 3.5.1.2). Catalysed by glutaminase: gls2b, 117449169, glsa, 117466575.
* trans,trans-Farnesyl diphosphate <=> Squalene. 2 trans,trans-Farnesyl diphosphate + NADPH + H+ <=> Squalene + 2 Diphosphate + NADP+ (R06223, EC 2.5.1.21). Catalysed by farnesyl-diphosphate farnesyltransferase: fdft1.
* Lanosterol <=> 4,4-Dimethyl-5alpha-cholesta-8,14,24-trien-3beta-ol. Lanosterol + 6 Reduced ferredoxin + 6 H+ + 3 Oxygen <=> 4,4-Dimethyl-5alpha-cholesta-8,14,24-trien-3beta-ol + Formate + 6 Oxidized ferredoxin + 4 H2O (R12323, EC 1.14.15.36). Catalysed by sterol 14alpha-demethylase: cyp51a1.
* Zymosterol <=> 5alpha-Cholesta-7,24-dien-3beta-ol (R04804, EC 5.3.3.5). Catalysed by cholestenol Delta-isomerase: ebp.
* Desmosterol <=> Cholesterol. Cholesterol + NADP+ <=> Desmosterol + H+ + NADPH (R01457, EC 1.3.1.72). Catalysed by Delta24-sterol reductase: dhcr24.
* 7-Dehydrodesmosterol <=> 7-Dehydrocholesterol. 7-Dehydrodesmosterol + NADPH + H+ <=> 7-Dehydrocholesterol + NADP+ (R07507, EC 1.3.1.72). Catalysed by Delta24-sterol reductase: dhcr24.
* Lathosterol <=> 5alpha-Cholesta-7,24-dien-3beta-ol. Lathosterol + NADP+ <=> 5alpha-Cholesta-7,24-dien-3beta-ol + NADPH + H+ (R05703, EC 1.3.1.72). Catalysed by Delta24-sterol reductase: dhcr24.
* 2-Methylpropanoyl-CoA <=> 2-Methylprop-2-enoyl-CoA. 2-Methylpropanoyl-CoA + Acceptor <=> 2-Methylprop-2-enoyl-CoA + Reduced acceptor (R02661, EC 1.3.8.1, 1.3.8.5, 1.3.8.7, 1.3.99.-). Catalysed by butyryl-CoA dehydrogenase: acads; acyl-CoA dehydrogenase: acadm; short-chain 2-methylacyl-CoA dehydrogenase: acadsb; isobutyryl-CoA dehydrogenase: acad8 (117456947).
* 2-Methylprop-2-enoyl-CoA <=> (S)-3-Hydroxyisobutyryl-CoA. 2-Methylprop-2-enoyl-CoA + H2O <=> (S)-3-Hydroxyisobutyryl-CoA (R04224, EC 4.2.1.17). Catalysed by enoyl-CoA hydratase: echs1; enoyl-CoA hydratase / 3-hydroxyacyl-CoA dehydrogenase / 3,2-trans-enoyl-CoA isomerase: ehhadh; enoyl-CoA hydratase / long-chain 3-hydroxyacyl-CoA dehydrogenase: hadhab.
* (S)-3-Hydroxyisobutyryl-CoA <=> (S)-3-Hydroxyisobutyrate. (S)-3-Hydroxyisobutyryl-CoA + H2O <=> CoA + (S)-3-Hydroxyisobutyrate (R05064, EC 3.1.2.4). Catalysed by 3-hydroxyisobutyryl-CoA hydrolase: hibch.
* (S)-3-Hydroxyisobutyrate <=> (S)-Methylmalonate semialdehyde. (S)-3-Hydroxyisobutyrate + NAD+ <=> (S)-Methylmalonate semialdehyde + NADH + H+ (R05066, EC 1.1.1.31). Catalysed by 3-hydroxyisobutyrate dehydrogenase: hibadha (117455212), hibadhb (117461433).
* (S)-Methylmalonate semialdehyde <=> Propanoyl-CoA. (S)-Methylmalonate semialdehyde + CoA + NAD+ <=> Propanoyl-CoA + CO2 + NADH + H+ (R00935, EC 1.2.1.27). Catalysed by malonate-semialdehyde dehydrogenase (acetylating) / methylmalonate-semialdehyde dehydrogenase: 117467888.
* (S)-Methylmalonate semialdehyde <=> Methylmalonate. (S)-Methylmalonate semialdehyde + NAD+ + H2O <=> Methylmalonate + NADH + H+ (R03869, EC 1.2.1.3). Catalysed by aldehyde dehydrogenase (NAD+): aldh16a1, 117456943, 117457113, aldh3a2b, 117460601; aldehyde dehydrogenase family 9 member A1: 117445033, aldh9a1b; aldehyde dehydrogenase family 7 member A1: 117445293, 117445447.
* (S)-Methylmalonate semialdehyde <=> Methylmalonate. Methylmalonate + Hydrogen peroxide <=> (S)-Methylmalonate semialdehyde + Oxygen + H2O (R03871, EC 1.2.3.1). Catalysed by aldehyde oxidase: aox6.
* (S)-Methylmalonate semialdehyde <=> L-3-Aminoisobutanoate. L-3-Aminoisobutanoate + 2-Oxoglutarate <=> (S)-Methylmalonate semialdehyde + L-Glutamate (R04188, EC 2.6.1.22). Catalysed by 4-aminobutyrate aminotransferase / (S)-3-amino-2-methylpropionate transaminase: abat.
* 2-Methylpropanoyl-CoA <=> [Dihydrolipoyllysine-residue (2-methylpropanoyl)transferase] S-(2-methylpropanoyl)dihydrolipoyllysine. 2-Methylpropanoyl-CoA + Enzyme N6-(dihydrolipoyl)lysine <=> CoA + [Dihydrolipoyllysine-residue (2-methylpropanoyl)transferase] S-(2-methylpropanoyl)dihydrolipoyllysine (R02662, EC 2.3.1.168). Catalysed by 2-oxoisovalerate dehydrogenase E2 component (dihydrolipoyl transacylase): dbt.
* (9Z,12Z,15Z)-Octadecatrienoic acid <=> Phosphatidylcholine. Phosphatidylcholine + H2O <=> 1-Acyl-sn-glycero-3-phosphocholine + (9Z,12Z,15Z)-Octadecatrienoic acid (R07859, EC 3.1.1.4). Catalysed by secretory phospholipase A2: pla2g12a (117449365), pla2g10 (117450537), 117452033, pla2g1b (117452843), pla2g3 (117455819), 117456226, 117456227, 117456583, proca1 (117456951), pla2g12b (117459895), 117467454; phospholipase B1, membrane-associated: 117439660, si:dkey-177p2.18 (117467279), plb1 (117467890); cytosolic phospholipase A2: pla2g4ab (117445267), 117450720, 117451388; HRAS-like suppressor 3: plaat1l (117442018), 117454415, 117467784.
* Phosphatidylcholine <=> Phosphatidate. Phosphatidylcholine + H2O <=> Phosphatidate + Choline (R01310, EC 3.1.4.4). Catalysed by phospholipase D1/2: pld2 (117458652), pld1b (117465895), pld1a (117467667); phospholipase D3/4: pld7 (117453737), pld3 (117457463), 117467781.
* Phosphatidylcholine <=> Phosphatidylserine. Phosphatidylcholine + L-Serine <=> Phosphatidylserine + Choline (R07377). Catalysed by phosphatidylserine synthase 1: ptdss1b (117455276), ptdss1a (117460878).
* (9Z,12Z,15Z)-Octadecatrienoic acid <=> Phosphatidylcholine. Phosphatidylcholine + H2O <=> 2-Acyl-sn-glycero-3-phosphocholine + (9Z,12Z,15Z)-Octadecatrienoic acid (R07860, EC 3.1.1.32). Catalysed by HRAS-like suppressor 3: plaat1l, 117454415, 117467784.
* Phenylpyruvate <=> 2-Hydroxyphenylacetate. Phenylpyruvate + Oxygen <=> 2-Hydroxyphenylacetate + CO2 (R01372, EC 1.13.11.27). Catalysed by 4-hydroxyphenylpyruvate dioxygenase: hpdb, hpda.
* Phenylpyruvate <=> 2-Hydroxy-3-phenylpropenoate (R01378, EC 5.3.2.1). Catalysed by phenylpyruvate tautomerase: mif (117453736).
* L-Phenylalanine <=> Phenylpyruvate. L-Phenylalanine + H2O + Oxygen <=> Phenylpyruvate + Ammonia + Hydrogen peroxide (R00689, EC 1.4.3.2). Catalysed by L-amino-acid oxidase: 117457196, 117457681, 117457780, 117463406, 117463574, 117463579, 117463583.
* Phenylacetic acid <=> Phenylacetaldehyde. Phenylacetaldehyde + NAD+ + H2O <=> Phenylacetic acid + NADH + H+ (R02536, EC 1.2.1.5). Catalysed by aldehyde dehydrogenase (NAD(P)+): aldh3b1, aldh3b4.
* Phenylacetic acid <=> Phenylacetaldehyde. Phenylacetaldehyde + NADP+ + H2O <=> Phenylacetic acid + NADPH + H+ (R02537, EC 1.2.1.5). Catalysed by aldehyde dehydrogenase (NAD(P)+): aldh3b1, aldh3b4.
* 3-Fumarylpyruvate <=> Fumarate + Pyruvate. 3-Fumarylpyruvate + H2O <=> Fumarate + Pyruvate (R01085, EC 3.7.1.5). Catalysed by acylpyruvate hydrolase: fahd1 (117450856).
* Gentisate aldehyde <=> 2,5-Dihydroxybenzoate. 2,5-Dihydroxybenzoate + Hydrogen peroxide <=> Gentisate aldehyde + Oxygen + H2O (R02657, EC 1.2.3.1). Catalysed by aldehyde oxidase: aox6.
* L-Phenylalanine <=> Phenethylamine. L-Phenylalanine <=> Phenethylamine + CO2 (R00699, EC 4.1.1.28). Catalysed by aromatic-L-amino-acid/L-tryptophan decarboxylase: ddc.
* L-Phenylalanine <=> L-Tyrosine. Tetrahydrobiopterin + L-Phenylalanine + Oxygen <=> Dihydrobiopterin + L-Tyrosine + H2O (R01795, EC 1.14.16.1). Catalysed by phenylalanine-4-hydroxylase: pah (117439161).
* L-Tyrosine + 3,4-Dihydroxy-L-phenylalanine <=> Dopaquinone. 3,4-Dihydroxy-L-phenylalanine + L-Tyrosine + Oxygen <=> Dopaquinone + 3,4-Dihydroxy-L-phenylalanine + H2O (R02078, EC 1.14.18.1). Catalysed by tyrosinase: tyr, 117458840.
* 3-(4-Hydroxyphenyl)pyruvate <=> 2-Hydroxy-3-(4-hydroxyphenyl)propenoate (R03342, EC 5.3.2.1). Catalysed by phenylpyruvate tautomerase: mif.
* 4-Hydroxyphenylacetaldehyde <=> 4-Hydroxyphenylacetate. 4-Hydroxyphenylacetaldehyde + NAD+ + H2O <=> 4-Hydroxyphenylacetate + NADH + H+ (R02695, EC 1.2.1.5). Catalysed by aldehyde dehydrogenase (NAD(P)+): aldh3b1, aldh3b4.
* 4-Hydroxyphenylacetaldehyde <=> 4-Hydroxyphenylacetate. 4-Hydroxyphenylacetaldehyde + NADP+ + H2O <=> 4-Hydroxyphenylacetate + NADPH + H+ (R02697, EC 1.2.1.5). Catalysed by aldehyde dehydrogenase (NAD(P)+): aldh3b1, aldh3b4.
* Mandelonitrile <=> Prunasin. Prunasin + H2O <=> Mandelonitrile + D-Glucose (R02558, EC 3.2.1.21). Catalysed by beta-glucosidase: gba3 (117463798).
* Prunasin <=> Amygdalin. Prunasin + D-Glucose <=> Amygdalin + H2O (R02985, EC 3.2.1.21). Catalysed by beta-glucosidase: gba3.
* Quercetin <=> Isoquercitrin. Isoquercitrin + H2O <=> Quercetin + beta-D-Glucose (R13065, EC 3.2.1.21). Catalysed by beta-glucosidase: gba3.
* 4-Coumaryl alcohol <=> p-Hydroxyphenyl lignin (R04007, EC 1.11.1.7). Catalysed by peroxiredoxin 6: prdx6 (117444964), 117462377.
* Coniferyl alcohol <=> Guaiacyl lignin (R02596, EC 1.11.1.7). Catalysed by peroxiredoxin 6: prdx6, 117462377.
* Sinapyl alcohol <=> Syringyl lignin (R03919, EC 1.11.1.7). Catalysed by peroxiredoxin 6: prdx6, 117462377.
* cis-Aconitate <=> Itaconate. cis-Aconitate <=> Itaconate + CO2 (R02243, EC 4.1.1.6). Catalysed by aconitate decarboxylase: irg1l (117453558), acod1 (117466634).
* Citrate <=> beta-Citryl-L-glutamate. ATP + Citrate + L-Glutamate <=> ADP + Orthophosphate + beta-Citryl-L-glutamate (R10677, EC 6.3.1.17). Catalysed by beta-citrylglutamate/N-acetylaspartylglutamate synthase: rimkla (117449663).
* 3-Phospho-D-glyceroyl phosphate <=> 2,3-Bisphospho-D-glycerate (R01662, EC 5.4.2.4). Catalysed by bisphosphoglycerate/phosphoglycerate mutase: bpgm.
* 2,3-Bisphospho-D-glycerate <=> 3-Phospho-D-glycerate. 2,3-Bisphospho-D-glycerate + Protein histidine <=> 3-Phospho-D-glycerate + Protein N(tau)-phospho-L-histidine (R01516, EC 5.4.2.11). Catalysed by bisphosphoglycerate/phosphoglycerate mutase: bpgm.
* 2,3-Bisphospho-D-glycerate <=> 2-Phospho-D-glycerate. 2,3-Bisphospho-D-glycerate + H2O <=> 2-Phospho-D-glycerate + Orthophosphate (R09532, EC 3.1.3.80). Catalysed by multiple inositol-polyphosphate phosphatase / 2,3-bisphosphoglycerate 3-phosphatase: minpp1a (117459679).
* D-Ribulose 5-phosphate <=> D-Ribulose. ATP + D-Ribulose <=> ADP + D-Ribulose 5-phosphate (R01526, EC 2.7.1.47). Catalysed by D-ribulokinase: fggy (117462376).
* GTP <=> GMP. GTP + H2O <=> GMP + Diphosphate (R00426, EC 3.6.1.9). Catalysed by ectonucleotide pyrophosphatase/phosphodiesterase family member 1/3: enpp1, 117455459.
* GMP <=> GDP. GDP + H2O <=> GMP + Orthophosphate (R00328, EC 3.6.1.5, 3.6.1.6). Catalysed by apyrase: entpd3, entpd1; ectonucleoside triphosphate diphosphohydrolase 5/6: 117439713, 117467249; soluble calcium-activated nucleotidase 1: cant1a (117450826), cant1b (117458211); ectonucleoside triphosphate diphosphohydrolase 4: entpd4 (117452402).
* GDP <=> GTP. GTP + H2O <=> GDP + Orthophosphate (R00335, EC 3.6.1.5). Catalysed by apyrase: entpd3, entpd1.
* Guanosine 3',5'-bis(diphosphate) <=> GDP. Guanosine 3',5'-bis(diphosphate) + H2O <=> GDP + Diphosphate (R00336, EC 3.1.7.2). Catalysed by guanosine-3',5'-bis(diphosphate) 3'-pyrophosphohydrolase: hddc3 (117465806).
* GDP <=> GTP. GTP + Pyruvate <=> GDP + Phosphoenolpyruvate (R00430, EC 2.7.1.40). Catalysed by pyruvate kinase: pkma, pkmb, pklr.
* GTP <=> 3',5'-Cyclic GMP. GTP <=> 3',5'-Cyclic GMP + Diphosphate (R00434, EC 4.6.1.1, 4.6.1.2). Catalysed by guanylate cyclase, other: 117461366; adenylate cyclase 2: adcy2b (117455202), adcy2a (117460587); adenylate cyclase 3: adcy3b (117440036), adcy3a (117460963); adenylate cyclase 5: adcy5 (117466775); adenylate cyclase 6: adcy6a (117449024), 117449293; adenylate cyclase 7: adcy7 (117441125); adenylate cyclase 8: 117439994, adcy8 (117462673); adenylate cyclase 9: 117450787, adcy9a (117466152); guanylate cyclase soluble subunit alpha: gucy1a1 (117447392), gucy1a2 (117456910); guanylate cyclase soluble subunit beta: gucy1b1 (117447399), 117453523, 117460652; heat-stable enterotoxin receptor: gucy2ca (117451428), gucy2cb (117464627); guanylate cyclase 2F: gucy2f (117457050), gc2 (117464011); atrial natriuretic peptide receptor 2: 117440612, 117445549, npr2 (117456328); guanylate cyclase 2G: gucy2g (117465176).
* 3',5'-Cyclic GMP <=> GMP. 3',5'-Cyclic GMP + H2O <=> GMP (R01234, EC 3.1.4.17, 3.1.4.35). Catalysed by rod cGMP-specific 3',5'-cyclic phosphodiesterase subunit alpha: 117444572; cGMP-inhibited 3',5'-cyclic phosphodiesterase B: pde3b (117467362); dual 3',5'-cyclic-AMP and -GMP phosphodiesterase 11: pde11al (117460654), pde11a (117466787); calcium/calmodulin-dependent 3',5'-cyclic nucleotide phosphodiesterase: pde1a (117442913), 117447287, pde1cb (117462803), pde1ca (117465762); rod cGMP-specific 3',5'-cyclic phosphodiesterase subunit beta: pde6b (117456376); cone cGMP-specific 3',5'-cyclic phosphodiesterase subunit alpha': 117459934, pde6c (117464754); retinal rod rhodopsin-sensitive cGMP 3',5'-cyclic phosphodiesterase subunit delta: pde6d (117445986); retinal rod rhodopsin-sensitive cGMP 3',5'-cyclic phosphodiesterase subunit gamma: pde6gb (117465152); high affinity cGMP-specific 3',5'-cyclic phosphodiesterase 9: pde9ac (117457659), pde9aa (117466849), 117467113; cGMP-specific 3',5'-cyclic phosphodiesterase: 117445470, pde5ab (117463542); cGMP-dependent 3',5'-cyclic phosphodiesterase: pde2a (117457346); cAMP and cAMP-inhibited cGMP 3',5'-cyclic phosphodiesterase 10: pde10a (117459841); cGMP-inhibited 3',5'-cyclic phosphodiesterase A: 117448316, pde3a (117457799).
* Guanine <=> GMP. GMP + Diphosphate <=> Guanine + 5-Phospho-alpha-D-ribose 1-diphosphate (R01229, EC 2.4.2.8). Catalysed by hypoxanthine phosphoribosyltransferase: hprt1l (117448068), hprt1 (117453831).
* Xanthine <=> Xanthosine 5'-phosphate. Xanthosine 5'-phosphate + Diphosphate <=> Xanthine + 5-Phospho-alpha-D-ribose 1-diphosphate (R02142, EC 2.4.2.8). Catalysed by hypoxanthine phosphoribosyltransferase: hprt1l, hprt1.
* Xanthosine 5'-phosphate <=> Xanthosine. Xanthosine 5'-phosphate + H2O <=> Xanthosine + Orthophosphate (R02719, EC 3.1.3.5). Catalysed by 5'-nucleotidase: 117440252, 117443117, nt5c1aa, nt5c2b, nt5c2l1, 117468133; 5'-nucleotidase: 117444460, nt5e.
* Xanthosine <=> Xanthine. Xanthosine + Orthophosphate <=> Xanthine + alpha-D-Ribose 1-phosphate (R02297, EC 2.4.2.1). Catalysed by purine-nucleoside phosphorylase: pnp4a, pnp6, 117462876, pnp5a.
* 1,7-Dimethylxanthine <=> 5-Acetylamino-6-formylamino-3-methyluracil (R07940, EC 2.3.1.5). Catalysed by arylamine N-acetyltransferase: 117441194.
* dGTP <=> dGMP. dGTP + H2O <=> dGMP + Diphosphate (R01855, EC 3.6.1.-). Catalysed by XTP/dITP diphosphohydrolase: itpa (117445189).
* Deoxyguanosine <=> dGMP. ATP + Deoxyguanosine <=> ADP + dGMP (R01967, EC 2.7.1.113). Catalysed by deoxycitidine/deoxyadenosine/deoxyguanosine kinase: dck (117456168); deoxyguanosine kinase: dguok (117451857).
* Deoxyguanosine <=> dGMP. dGMP + H2O <=> Deoxyguanosine + Orthophosphate (R01968, EC 3.1.3.5, 3.1.3.89). Catalysed by 5'-nucleotidase: 117440252, 117443117, nt5c1aa, nt5c2b, nt5c2l1, 117468133; 5'-deoxynucleotidase: hddc2 (117439835); 5'-nucleotidase: 117444460, nt5e.
* Deoxyguanosine <=> Guanine. Deoxyguanosine + Orthophosphate <=> Guanine + 2-Deoxy-D-ribose 1-phosphate (R01969, EC 2.4.2.1). Catalysed by purine-nucleoside phosphorylase: pnp4a, pnp6, 117462876, pnp5a.
* Dihydrofolate <=> Folate. Dihydrofolate + NAD+ <=> Folate + NADH + H+ (R02235, EC 1.5.1.3). Catalysed by dihydrofolate reductase: dhfr.
* Folate <=> Tetrahydrofolate. Tetrahydrofolate + 2 NAD+ <=> Folate + 2 NADH + 2 H+ (R00937, EC 1.5.1.3). Catalysed by dihydrofolate reductase: dhfr.
* Tetrahydrofolate <=> 10-Formyltetrahydrofolate. 10-Formyltetrahydrofolate + NADP+ + H2O <=> Tetrahydrofolate + CO2 + NADPH + H+ (R00941, EC 1.5.1.6). Catalysed by formyltetrahydrofolate dehydrogenase: aldh1l2 (117439154), aldh1l1 (117446862).
* 5,10-Methylenetetrahydrofolate <=> 5-Methyltetrahydrofolate. 5-Methyltetrahydrofolate + NADP+ <=> 5,10-Methylenetetrahydrofolate + NADPH + H+ (R01224, EC 1.5.1.53). Catalysed by methylenetetrahydrofolate reductase (NADPH): mthfr (117449835).
* Tetrahydrofolate <=> Folinic acid. Folinic acid + L-Glutamate <=> Tetrahydrofolate + N-Formyl-L-glutamate (R03189, EC 2.1.2.5). Catalysed by glutamate formiminotransferase / formiminotetrahydrofolate cyclodeaminase: ftcd.
* Folinic acid <=> 5,10-Methenyltetrahydrofolate. ATP + Folinic acid + H+ <=> ADP + Orthophosphate + 5,10-Methenyltetrahydrofolate (R02301, EC 6.3.3.2). Catalysed by 5-formyltetrahydrofolate cyclo-ligase: mthfs (117465853).
* 5,10-Methenyltetrahydrofolate <=> 5-Formiminotetrahydrofolate. 5-Formiminotetrahydrofolate + H+ <=> 5,10-Methenyltetrahydrofolate + Ammonia (R02302, EC 4.3.1.4). Catalysed by glutamate formiminotransferase / formiminotetrahydrofolate cyclodeaminase: ftcd.
* Tetrahydrofolate <=> 5,10-Methenyltetrahydrofolate. 5'-Phosphoribosylglycinamide + 5,10-Methenyltetrahydrofolate + H2O <=> 5'-Phosphoribosyl-N-formylglycinamide + Tetrahydrofolate (R04326, EC 2.1.2.2). Catalysed by phosphoribosylamine--glycine ligase / phosphoribosylglycinamide formyltransferase / phosphoribosylformylglycinamidine cyclo-ligase: gart.
* Folate <=> Tetrahydrofolate. Tetrahydrofolate + 2 NADP+ <=> Folate + 2 NADPH + 2 H+ (R00940, EC 1.5.1.3). Catalysed by dihydrofolate reductase: dhfr.
* Dihydrofolate <=> Folate. Dihydrofolate + NADP+ <=> Folate + NADPH + H+ (R02236, EC 1.5.1.3). Catalysed by dihydrofolate reductase: dhfr.
* L-Methionine <=> 4-Methylthio-2-oxobutanoic acid. L-Methionine + H2O + Oxygen <=> 4-Methylthio-2-oxobutanoic acid + Ammonia + Hydrogen peroxide (R00648, EC 1.4.3.2). Catalysed by L-amino-acid oxidase: 117457196, 117457681, 117457780, 117463406, 117463574, 117463579, 117463583.
* Methanethiol <=> Hydrogen sulfide. Methanethiol + Oxygen + H2O <=> Hydrogen sulfide + Formaldehyde + Hydrogen peroxide (R01851, EC 1.8.3.4). Catalysed by methanethiol oxidase: selenbp1 (117441160).
* ADP <=> AMP. ADP + H2O <=> AMP + Orthophosphate (R00122, EC 3.6.1.5). Catalysed by apyrase: entpd3, entpd1.
* AMP <=> Adenosine. ATP + Adenosine <=> ADP + AMP (R00185, EC 2.7.1.20). Catalysed by adenosine kinase: 117459476.
* Adenosine <=> Adenine. Adenosine + Orthophosphate <=> Adenine + alpha-D-Ribose 1-phosphate (R01561, EC 2.4.2.1). Catalysed by purine-nucleoside phosphorylase: pnp4a, pnp6, 117462876, pnp5a; purine-nucleoside/S-methyl-5'-thioadenosine phosphorylase / adenosine deaminase: lacc1.
* AMP <=> Adenine. AMP + Diphosphate <=> Adenine + 5-Phospho-alpha-D-ribose 1-diphosphate (R00190, EC 2.4.2.7). Catalysed by adenine phosphoribosyltransferase: aprt (117459712).
* P1,P4-Bis(5'-adenosyl)tetraphosphate <=> ATP. P1,P4-Bis(5'-adenosyl)tetraphosphate + H2O <=> ATP + AMP (R00184, EC 3.6.1.17). Catalysed by bis(5'-nucleosidyl)-tetraphosphatase: nudt2 (117446905).
* ATP <=> AMP. ATP + H2O <=> AMP + Diphosphate (R00087, EC 3.6.1.9). Catalysed by ectonucleotide pyrophosphatase/phosphodiesterase family member 1/3: enpp1, 117455459.
* ATP <=> 3',5'-Cyclic AMP. ATP <=> 3',5'-Cyclic AMP + Diphosphate (R00089, EC 4.6.1.1). Catalysed by adenylate cyclase 2: adcy2b, adcy2a; adenylate cyclase 3: adcy3b, adcy3a; adenylate cyclase 5: adcy5; adenylate cyclase 6: adcy6a, 117449293; adenylate cyclase 7: adcy7; adenylate cyclase 8: 117439994, adcy8; adenylate cyclase 9: 117450787, adcy9a.

Name of this pathway: Metabolic pathways - Pseudochaenichthys georgianus (South Georgia icefish)
KEGG pathway pgeo01100
